Tryptophan metabolism in Achromobacter xylosoxidans A8
Subsystem of AGORA 1.03 Achromobacter xylosoxidans A8, a genome-scale metabolic model of Achromobacter xylosoxidans A8. It holds 17 reactions and 33 genes.

- 5-hydroxy-L-tryptophan + H+ → CO2 + serotonin(1+) in the cytosol. 5-Hydroxy-L-Tryptophan Decarboxy-Lyase (EC 4.1.1.28), encoded by g.3268.peg.5037.
- 5-hydroxykynurenine + H+ → 5-Hydroxykynurenamine + CO2 in the cytosol. 5-Hydroxykynurenamine Decarboxy-Lyase (EC 4.1.1.28), encoded by g.3268.peg.5037.
- 2 Acetyl-CoA ⇌ Acetoacetyl-CoA + CoA in the cytosol. Acetyl Coenzyme A C-Acetyltransferase (EC 2.3.1.9), encoded by ((g.3268.peg.1810 or g.3268.peg.3203 or g.3268.peg.2944 or g.3268.peg.3890 or g.3268.peg.3483 or g.3268.peg.4388 or g.3268.peg.666 or g.3268.peg.3486 or g.3268.peg.3341 or g.3268.peg.4750 or g.3268.peg.4419)) or ((g.3268.peg.3768 or g.3268.peg.4522 or g.3268.peg.3517 or g.3268.peg.6040 or g.3268.peg.3203 or g.3268.peg.1810 or g.3268.peg.3483 or g.3268.peg.3890 or g.3268.peg.4750 or g.3268.peg.3341 or g.3268.peg.6776 or g.3268.peg.2944 or g.3268.peg.4419 or g.3268.peg.4114 or g.3268.peg.4970 or g.3268.peg.6440 or g.3268.peg.3486)).
- chorismate + L-glutamine → anthranilate + L-glutamate(1-) + H+ + pyruvate in the cytosol. anthranilate synthase (EC 4.1.3.27), encoded by 762376.5.peg.338 or 762376.5.peg.339.
- anthranilate + 5-Phospho-alpha-D-ribose 1-diphosphate → Diphosphate + N-(5-Phospho-D-ribosyl)anthranilate in the cytosol. anthranilate phosphoribosyltransferase (EC 2.4.2.18), encoded by 762376.5.peg.337.
- N-(5-Phospho-D-ribosyl)anthranilate ⇌ 1-(2-Carboxyphenylamino)-1-deoxy-D-ribulose 5-phosphate in the cytosol. phosphoribosylanthranilate isomerase (EC 5.3.1.24), encoded by 762376.5.peg.2234.
- 1-(2-Carboxyphenylamino)-1-deoxy-D-ribulose 5-phosphate + H+ → C-(3-Indolyl)-glycerol 3-phosphate + CO2 + H2O in the cytosol. indole-3-glycerol-phosphate synthase (EC 4.1.1.48), encoded by 762376.5.peg.336.
- C-(3-Indolyl)-glycerol 3-phosphate + L-serine → Glyceraldehyde 3-phosphate + H2O + L-tryptophan in the cytosol. tryptophan synthase (indoleglycerol phosphate) (EC 4.2.1.20), encoded by 762376.5.peg.1524 or 762376.5.peg.1525 or 762376.5.peg.5441 or 762376.5.peg.5442.
- H+ + L-tryptophan → CO2 + tryptaminium in the cytosol. L-Tryptophan Decarboxy-Lyase (EC 4.1.1.28), encoded by g.3268.peg.5037.
- O2 + L-tryptophan → N-formyl-L-kynurenine in the cytosol. L-Tryptophan:Oxygen 2, 3-Oxidoreductase (Decyclizing) (EC 1.13.11.11, 1.13.11.52), encoded by ((g.3268.peg.606)) or ((g.3268.peg.606)).
- N-formyl-L-kynurenine + H2O → L-kynurenine + Formate + H+ in the cytosol. N-Formyl-L-Kynurenine Amidohydrolase (EC 3.5.1.9), encoded by g.3268.peg.960.
- C-(3-Indolyl)-glycerol 3-phosphate → Glyceraldehyde 3-phosphate + Indole in the cytosol. tryptophan synthase (indoleglycerol phosphate) (EC 4.1.2.8, 4.2.1.20), encoded by 762376.5.peg.1524 or 762376.5.peg.1525 or 762376.5.peg.5441 or 762376.5.peg.5442.
- Indole + L-serine → H2O + L-tryptophan in the cytosol. tryptophan synthase (indole) (EC 4.2.1.122, 4.2.1.20), encoded by 762376.5.peg.1524 or 762376.5.peg.1525 or 762376.5.peg.5441 or 762376.5.peg.5442.
- chorismate + Ammonium → anthranilate + H2O + H+ + pyruvate in the cytosol. anthranilate synthase 2 (EC 4.1.3.27), encoded by 762376.5.peg.338 or 762376.5.peg.339.
- H2O + 3-hydroxy-L-kynurenine → 3-hydroxyanthranilate + L-alanine in the cytosol. 3-Hydroxy-L-Kynurenine Hydrolase (EC 3.7.1.3), encoded by g.3268.peg.4177.
- 3-hydroxyanthranilate + O2 → cis,cis-2-amino-3-(3-oxoprop-1-enyl)but-2-enedioate + H+ in the cytosol. 3-Hydroxyanthranilate 3, 4-Dioxygenase (EC 1.13.11.6), encoded by ((g.3268.peg.5259)) or ((g.3268.peg.5259)).
- cis,cis-2-amino-3-(3-oxoprop-1-enyl)but-2-enedioate → H2O + H+ + quinolinate(2-) in the cytosol. Quinolinate Synthase (Eukaryotic), encoded by g.3268.peg.5259.